Cardiolipin Biosynthesis CL(18:1(11Z)/16:0/18:1(11Z)/18:1(9Z)) (SMP0078618, PW079634)

Organism: Bos taurus
Category: Metabolic
Propagated by homology from PW029297

Description
Cardiolipin (CL) is an important component of the inner mitochondrial membrane where it constitutes about 20% of the total lipid composition. It is essential for the optimal function of numerous enzymes that are involved in mitochondrial energy metabolism. (Wikipedia) Cardiolipin biosynthesis occurs mainly in the mitochondria, but there also exists an alternative synthesis route for CDP-diacylglycerol that takes place in the endoplasmic reticulum. This second route may supplement this pathway. All membrane-localized enzymes are coloured dark green in the image. First, dihydroxyacetone phosphate (or glycerone phosphate) from glycolysis is used by the cytosolic enzyme glycerol-3-phosphate dehydrogenase [NAD(+)] to synthesize sn-glycerol 3-phosphate. Second, the mitochondrial outer membrane enzyme glycerol-3-phosphate acyltransferase esterifies an acyl-group to the sn-1 position of sn-glycerol 3-phosphate to form 1-acyl-sn-glycerol 3-phosphate (lysophosphatidic acid or LPA). Third, the enzyme 1-acyl-sn-glycerol-3-phosphate acyltransferase converts LPA into phosphatidic acid (PA or 1,2-diacyl-sn-glycerol 3-phosphate) by esterifying an acyl-group to the sn-2 position of the glycerol backbone. PA is then transferred to the inner mitochondrial membrane to continue cardiolipin synthesis. Fourth, magnesium-dependent phosphatidate cytidylyltransferase catalyzes the conversion of PA into CDP-diacylglycerol. Fifth, CDP-diacylglycerol--glycerol-3-phosphate 3-phosphatidyltransferase synthesizes phosphatidylglycerophosphate (PGP). Sixth, phosphatidylglycerophosphatase and protein-tyrosine phosphatase dephosphorylates PGP to form phosphatidylglycerol (PG). Last, cardiolipin synthase catalyzes the synthesis of cardiolipin by transferring a phosphatidyl group from a second CDP-diacylglycerol to PG. It requires a divalent metal cation cofactor.

Reactions
1. NADH + Dihydroxyacetone phosphate + Hydrogen Ion => NAD + Glycerol 3-phosphate; catalysed by Glycerol-3-phosphate dehydrogenase [NAD(+)], cytoplasmic (GPD1)
2. Glycerol 3-phosphate + cis-Vaccenoyl-CoA => Coenzyme A + LPA(18:1(11Z)/0:0); catalysed by Dihydroxyacetone phosphate acyltransferase (GNPAT)
3. Palmityl-CoA + LPA(18:1(11Z)/0:0) => Coenzyme A + PA(18:1(11Z)/16:0); catalysed by 1-acyl-sn-glycerol-3-phosphate acyltransferase delta (AGPAT4)
4. Transport: PA(18:1(11Z)/16:0) [Mitochondrial Outer Membrane] => PA(18:1(11Z)/16:0) [Mitochondrial Inner Membrane]
5. Cytidine triphosphate + PA(18:1(11Z)/16:0) => CDP-DG(18:1(11Z)/16:0) + Pyrophosphate; catalysed by Phosphatidate cytidylyltransferase 2 (CDS2); EC 2.7.7.41
6. CDP-DG(18:1(11Z)/16:0) + Glycerol 3-phosphate => Cytidine monophosphate + PGP(18:1(11Z)/16:0); catalysed by CDP-diacylglycerol--glycerol-3-phosphate 3-phosphatidyltransferase, mitochondrial (PGS1); EC 2.7.8.5
7. Water + PGP(18:1(11Z)/16:0) => PG(18:1(11Z)/16:0) + Phosphate; catalysed by Protein tyrosine phosphatase, mitochondrial 1 (PTPMT1)
8. PG(18:1(11Z)/16:0) + CDP-DG(18:1(11Z)/18:1(9Z)) => Cytidine monophosphate + CL(18:1(11Z)/16:0/18:1(11Z)/18:1(9Z)); catalysed by CRLS1 protein (CRLS1)

Linked pathways
Glycolysis via Dihydroxyacetone phosphate

Proteins
Glycerol-3-phosphate dehydrogenase [NAD(+)], cytoplasmic (GPD1, Q5EA88); Phosphatidate cytidylyltransferase 2 (CDS2, A0JNC1); Dihydroxyacetone phosphate acyltransferase (GNPAT, A4IF87); CDP-diacylglycerol--glycerol-3-phosphate 3-phosphatidyltransferase, mitochondrial (PGS1, Q2KJ28); CRLS1 protein (CRLS1, A5PJS7); Protein tyrosine phosphatase, mitochondrial 1 (PTPMT1, Q2NKZ7); 1-acyl-sn-glycerol-3-phosphate acyltransferase delta (AGPAT4, Q5E9R2)

Metabolites
CDP-DG(18:1(11Z)/16:0); CDP-DG(18:1(11Z)/18:1(9Z)); CL(18:1(11Z)/16:0/18:1(11Z)/18:1(9Z)); Coenzyme A; Cytidine monophosphate; Cytidine triphosphate; Dihydroxyacetone phosphate; Glycerol 3-phosphate; Hydrogen Ion; LPA(18:1(11Z)/0:0); NAD; NADH; PA(18:1(11Z)/16:0); PG(18:1(11Z)/16:0); PGP(18:1(11Z)/16:0); Palmityl-CoA; Phosphate; Pyrophosphate; Water; cis-Vaccenoyl-CoA

References
PMID 22409430